One subsystem of AGORA2 Staphylococcus aureus HI010B, a genome-scale metabolic model of Staphylococcus aureus HI010B, version 2.01: 3 reactions and 4 genes.

1. 4-Hydroxy-L-threonine synthase, EC 4.2.3.1
   Water + O-Phospho-4-hydroxy-L-threonine -> 4-Hydroxy-L-threonine + hydrogenphosphate  (cytosol)
   Genes: SUY_RS10540
   MetaNetX MNXR239

2. Erythronate 4-phosphate (4per) dehydrogenase, EC 1.1.1.290
   4-Phospho-D-erythronate + Nicotinamide adenine dinucleotide <-> proton + Nicotinamide adenine dinucleotide - reduced + 2-Oxo-3-hydroxy-4-phosphobutanoate  (cytosol)
   Genes: 1156997.3.1737_4.peg
   MetaNetX MNXR4160

3. Pyridoxine biosynthesis glutamine amidotransferase, EC 2.4.2.-
   Glyceraldehyde 3-phosphate + L-glutamine + D-ribulose 5-phosphate(2-) -> L-glutamate + 3 Water + proton + hydrogenphosphate + Pyridoxal 5-phosphate  (cytosol)
   Genes: SUY_RS06780 or SUY_RS06775
   MetaNetX MNXR79873

Subsystem: Vitamin B6 metabolism